One subsystem of SRR9206497.asm1 (Gibbons-Lab/2021_microbiome_course_data), a genome-scale metabolic model of an organism or community that the file does not name: 16 reactions and 24 genes.
The model file names no subsystems; reactions are grouped by the subsystem or pathway that their identifiers have in BiGG, VMH, KEGG or MetaCyc, so a group may be only a fragment of its pathway.

1. 3-sulfino-alanine transaminase (irreversible), EC 2.6.1.1
   3-Sulfino-L-alanine + 2-Oxoglutarate + H+ ⇌ 3-Sulfinopyruvate + L-Glutamate  (cytosol)
   Genes: k141_36_50 or k141_77_8
   MetaNetX MNXR94980

2. Alanyl aminopeptidase (cys-gly), EC 3.4.11.1, 3.4.11.2, 3.4.11.23, 3.4.13.-, 3.4.13.18
   Cys Gly + H2O → L-Cysteine + Glycine  (cytosol)
   Genes: k141_70_21 or k141_78_40 or k141_92_3 or (k141_31_18 and k141_83_9)
   Rhea 28783, 28784; KEGG R00899; MetaNetX MNXR95828

3. Cysteine Desulfhydrase, EC 4.4.1.1, 4.4.1.28, 4.4.1.8
   L-Cysteine + H2O → Hydrogen sulfide + Ammonium + Pyruvate  (cytosol)
   Genes: k141_0_5 or k141_66_35 or k141_70_13 or k141_78_10
   Rhea 24931, 24932; KEGG R00782; MetaNetX MNXR96994

4. Cysteine synthase, EC 2.5.1.47, 2.5.1.65
   O-Acetyl-L-serine + Hydrogen sulfide → Acetate + L-Cysteine + H+  (cytosol)
   Genes: k141_10_8 or k141_60_7 or k141_70_13
   Rhea 14829, 14830; KEGG R00897; MetaNetX MNXR97007

5. Cysteine transaminase, EC 2.6.1.1, 2.6.1.3
   2-Oxoglutarate + L-Cysteine → L-Glutamate + Mercaptopyruvate  (cytosol)
   Genes: k141_36_50 or k141_77_8
   Rhea 17441, 17442; KEGG R00895, R00896; MetaNetX MNXR96990

6. Cysteine synthase, EC 2.5.1.47, 2.5.1.65
   O-Acetyl-L-serine + Hydrogen sulfide → Acetate + L-Cysteine + H+  (cytosol)
   Genes: k141_60_7
   Rhea 14829, 14830; KEGG R00897; MetaNetX MNXR97007

7. ASPA2
   3-Sulfino-L-alanine + 2-Oxoglutarate + H+ → 3-Sulfinopyruvate + L-Glutamate  (cytosol)
   Genes: k141_77_8

8. Sulfate adenyltransferase, EC 2.7.7.4
   ATP + GTP + H2O + Sulfate → Adenosine 5'-phosphosulfate + GDP + Phosphate + Diphosphate  (cytosol)
   Genes: k141_110_10 and k141_110_11
   MetaNetX MNXR104241

9. Adenylyl-sulfate kinase, EC 2.7.1.25
   Adenosine 5'-phosphosulfate + ATP → ADP + H+ + 3'-Phosphoadenylyl sulfate  (cytosol)
   Genes: k141_110_11 or k141_110_9 or (k141_110_10 and k141_110_11)
   Rhea 24152, 24153; KEGG R00509; MetaNetX MNXR95159

10. Phosphoadenylyl-sulfate reductase (thioredoxin), EC 1.8.4.8
   3'-Phosphoadenylyl sulfate + Reduced thioredoxin → 2 H+ + Adenosine 3',5'-bisphosphate + Sulfite + Oxidized thioredoxin  (cytosol)
   Genes: k141_107_87 or k141_71_62 or k141_92_53
   KEGG R02021; MetaNetX MNXR102376

11. 3',5'-bisphosphate nucleotidase, EC 3.1.3.7, 3.1.3.97
   H2O + Adenosine 3',5'-bisphosphate → AMP + Phosphate  (cytosol)
   Genes: k141_110_7
   Rhea 10040, 10041; KEGG R00188; MetaNetX MNXR96321

12. Sulfite reductase (NADPH2), EC 1.8.1.2
   5 H+ + 3 Nicotinamide adenine dinucleotide phosphate - reduced + Sulfite → 3 H2O + Hydrogen sulfide + 3 Nicotinamide adenine dinucleotide phosphate  (cytosol)
   Genes: k141_100_127 or k141_91_94
   Rhea 13801, 13802; KEGG R00858; MetaNetX MNXR104650

13. Serine O-acetyltransferase, EC 2.3.1.30
   Acetyl-CoA + L-Serine ⇌ O-Acetyl-L-serine + Coenzyme A  (cytosol)
   Genes: k141_60_8 or k141_90_20
   Rhea 24560, 24561; KEGG R00586; MetaNetX MNXR104275

14. Cysteine synthase  Thiosulfate, EC 2.5.1.47, 2.5.1.49, 4.2.99.8
   O-Acetyl-L-serine + Reduced thioredoxin + Thiosulfate → Acetate + L-Cysteine + H+ + Sulfite + Oxidized thioredoxin  (cytosol)
   Genes: k141_60_7 or k141_70_13
   KEGG R04859; MetaNetX MNXR95636

15. O-acetyl-L-serine sulfhydrylase, EC 2.5.1.47
   O-Acetyl-L-serine + Thiosulfate → Acetate + S-Sulfo-L-cysteine  (cytosol)
   Genes: k141_60_7 or k141_78_10
   Rhea 30891, 30892; KEGG R03132; MetaNetX MNXR95415

16. S-sulfo-L-cysteine sulfite lyase
   2 Reduced glutathione + S-Sulfo-L-cysteine → L-Cysteine + Oxidized glutathione + H+ + Sulfite  (cytosol)
   MetaNetX MNXR104299

Subsystem: Cysteine Metabolism